AGORA2 Campylobacter jejuni subsp jejuni S3: Purine catabolism
Organism: Campylobacter jejuni subsp jejuni S3
11 reactions and 7 genes.

- 5-amino-1-(5-phospho-D-ribosyl)imidazole-4-carboxylate + H+ → 5-amino-1-(5-phospho-D-ribosyl)imidazole + CO2 in the cytosol. 5aizc decarboxylase (EC 4.1.1.21), encoded by (unknown gene and CJS3_RS03725) or CJS3_RS03725.
- 5-Hydroxyisourate + H2O ⇌ 5-Hydroxy-2-oxo-4-ureido-2,5-dihydro-1H-imidazole-5-carboxylate + H+ in the cytosol. 5-Hydroxyisourate amidohydrolase, encoded by CJS3_RS01240 or WP_002856548.1 or WP_002876170.1.
- Adenosine + H2O → Adenine + D-ribose in the cytosol. adenosine hydrolase (EC 3.2.2.8), encoded by CJS3_RS01620.
- 2-deoxyadenosine + phosphate ⇌ 2-Deoxy-D-ribose 1-phosphate + Adenine in the cytosol. Purine-Nucleoside Phosphorylase (Deoxyadenosine) (EC 2.4.2.1), encoded by WP_002867515.1.
- Deoxyguanosine + phosphate ⇌ 2-Deoxy-D-ribose 1-phosphate + Guanine in the cytosol. Purine-Nucleoside Phosphorylase (Deoxyguanosine) (EC 2.4.2.1, 2.4.2.4), encoded by WP_002867515.1.
- Deoxyinosine + phosphate ⇌ 2-Deoxy-D-ribose 1-phosphate + Hypoxanthine in the cytosol. Purine-Nucleoside Phosphorylase (Deoxyinosine) (EC 2.4.2.1, 2.4.2.4), encoded by WP_002867515.1.
- Inosine + phosphate ⇌ Hypoxanthine + alpha-D-Ribose 1-phosphate in the cytosol. Purine-Nucleoside Phosphorylase (Inosine) (EC 2.4.2.1, 2.4.2.15), encoded by WP_002867515.1.
- Nebularine + phosphate ⇌ Purine + alpha-D-Ribose 1-phosphate in the cytosol. Purine nucleoside:orthophosphate ribosyltransferase, encoded by WP_002867515.1.
- Guanosine + phosphate ⇌ Guanine + alpha-D-Ribose 1-phosphate in the cytosol. Purine-Nucleoside Phosphorylase (Guanosine) (EC 2.4.2.1, 2.4.2.15), encoded by WP_002867515.1.
- 5-Ureido-4-imidazole carboxylate + H2O + 2 H+ ⇌ 4-Amino-5-imidazolecarboxylic acid + CO2 + Ammonium in the cytosol. 5-Ureido-4-imidazole carboxylate hydrolase, encoded by CJS3_RS04925.
- H2O + Ureidoglycine ⇌ Ammonium + (-)-Ureidoglycolate in the cytosol. Ureidoglycine aminohydrolase (EC 3.5.3.26), encoded by CJS3_RS04925.

Genes: CJS3_RS03725, CJS3_RS01240, WP_002856548.1, WP_002876170.1, CJS3_RS01620, WP_002867515.1, CJS3_RS04925